One subsystem of Generated by homology with MetaCyc database (JunGeng/Microbiota-D3), a genome-scale metabolic model of Coprobacillus cateniformis: 6 reactions and 7 genes.

1. fructose-bisphosphate aldolase;fructose-1,6-bisphosphate aldolase;D-fructose-1,6-bisphosphate D-glyceraldehyde-3-phosphate-lyase (glycerone-phosphate-forming);fructose bisphosphate aldolase;D-fructose 1,6-bisphosphate aldolase, EC 4.1.2.13
   beta-D-fructose 1,6-bisphosphate <=> glycerone phosphate + D-glyceraldehyde 3-phosphate  (system)
   Genes: fba
   Rhea 14732; KEGG R01068

2. triose phosphate isomerase;D-glyceraldehyde-3-phosphate aldose-ketose-isomerase;triosephosphate isomerase;triose-phosphate isomerase, EC 5.3.1.1
   D-glyceraldehyde 3-phosphate <=> glycerone phosphate  (system)
   Genes: tpiA
   Rhea 18588; KEGG R01015

3. 2,3-bisphosphoglycerate-independent phosphoglycerate mutase;2,3-bisphosphoglycerate-dependent phosphoglycerate mutase;cofactor-independent phosphoglycerate mutase, EC 5.4.2.12
   2-phospho-D-glycerate <=> 3-phospho-D-glycerate  (system)
   Genes: gpmI
   Rhea 15904; KEGG R01518

4. enolase;phosphoglycerate enolase;phosphopyruvate hydratase, EC 4.2.1.11
   2-phospho-D-glycerate <=> phosphoenolpyruvate + H2O  (system)
   Genes: eno or eno
   Rhea 10167; KEGG R00658

5. pyruvate kinase, EC 2.7.1.40
   ADP + phosphoenolpyruvate + H+ => ATP + pyruvate  (system)
   Genes: pyk
   Rhea 18157; KEGG R00200

6. phosphohexose isomerase;phosphoglucose isomerase;glucose-6-phosphate isomerase;Glucose-6-phosphate isomerase;glucose 6-phosphate isomerase, EC 5.3.1.9
   D-glucose-6-phosphate <=> beta-D-fructofuranose 6-phosphate  (system)
   Genes: HMPREF0273_RS0113305 or WP_054325396.1
   Rhea 11819; KEGG R00771

Genes: fba, gpmI, eno, tpiA, HMPREF0273_RS0113305, WP_054325396.1, pyk

Subsystem: glycolysis V (Pyrococcus)